AGORA2 Staphylococcus aureus subsp aureus MRGR3: Tetrahydrobiopterin metabolism
Organism: Staphylococcus aureus subsp aureus MRGR3
3 reactions and 2 genes.

reaction | equation | compartment | EC | gene rule | PMID
DHPR: 6, 7-Dihydropteridine Reductase | 6,7-dihydrobiopterin + H+ + NADH → NAD+ + 5,6,7,8-tetrahydrobiopterin | cytosol | 1.5.1.34 | MRGR3_RS10080 | -
GTPCI: GTP Cyclohydrolase I | GTP + H2O → 7,8-dihydroneopterin 3-triphosphate(4-) + Formate + H+ | cytosol | 3.5.4.16 | 1137133.3.2211_2.peg | -
r0398: NADPH:6, 7-Dihydropteridine Oxidoreductase Ec:1.5.1.34 | 6,7-dihydrobiopterin + H+ + NADPH → NADP+ + 5,6,7,8-tetrahydrobiopterin | cytosol | - | MRGR3_RS10080 | -